Organism: Homo sapiens
Category: Metabolite Pathway / Metabolic

Reactions:
1. NADH + Dihydroxyacetone phosphate + Hydrogen Ion => NAD + Glycerol 3-phosphate; catalysed by Glycerol-3-phosphate dehydrogenase [NAD(+)], cytoplasmic (GPD1)
2. Oleoyl-CoA + Glycerol 3-phosphate => Coenzyme A + LPA(18:1(9Z)/0:0); catalysed by Glycerol-3-phosphate acyltransferase 1, mitochondrial (GPAM)
3. LPA(18:1(9Z)/0:0) + Tetradecanoyl-CoA => Coenzyme A + PA(18:1(9Z)/14:0); catalysed by 1-acyl-sn-glycerol-3-phosphate acyltransferase alpha (AGPAT1)
4. Water + PA(18:1(9Z)/14:0) => DG(18:1(9Z)/14:0/0:0) + Phosphate; catalysed by Phosphatidate phosphatase LPIN1 (LPIN1)
5. Nervonoyl-CoA + DG(18:1(9Z)/14:0/0:0) => Coenzyme A + TG(18:1(9Z)/14:0/24:1(15Z)); catalysed by Diacylglycerol O-acyltransferase 1 (DGAT1)

Linked pathways:
Glycolysis via Dihydroxyacetone phosphate

Proteins:
1-acyl-sn-glycerol-3-phosphate acyltransferase alpha (AGPAT1, Q99943); Diacylglycerol O-acyltransferase 1 (DGAT1, O75907); Glycerol-3-phosphate acyltransferase 1, mitochondrial (GPAM, Q9HCL2); Glycerol-3-phosphate dehydrogenase [NAD(+)], cytoplasmic (GPD1, P21695); Phosphatidate phosphatase LPIN1 (LPIN1, Q14693)

Metabolites:
Coenzyme A; DG(18:1(9Z)/14:0/0:0); Dihydroxyacetone phosphate; Glycerol 3-phosphate; Hydrogen Ion; LPA(18:1(9Z)/0:0); NAD; NADH; Nervonoyl-CoA; Oleoyl-CoA; PA(18:1(9Z)/14:0); Phosphate; TG(18:1(9Z)/14:0/24:1(15Z)); Tetradecanoyl-CoA; Water

Summary:
A triglyceride (TG, triacylglycerol, TAG, or triacylglyceride) is an ester derived from glycerol and three fatty acids. Triglycerides are the main constituents of body fat in humans and other animals, as well as vegetable fat. They are also present in the blood to enable the bidirectional transference of adipose fat and blood glucose from the liver, and are a major component of human skin oils. (Wikipedia) De novo biosynthesis of triglycerides is also known as the phosphatidic acid pathway, and it is mainly associated with the liver and adipose tissue. All membrane-localized enzymes are coloured dark green in the image. First, dihydroxyacetone phosphate (or glycerone phosphate) from glycolysis is used by the cytosolic enzyme glycerol-3-phosphate dehydrogenase [NAD(+)] to synthesize sn-glycerol 3-phosphate. Second, the mitochondrial outer membrane enzyme glycerol-3-phosphate acyltransferase esterifies an acyl-group to the sn-1 position of sn-glycerol 3-phosphate to form 1-acyl-sn-glycerol 3-phosphate (lysophosphatidic acid or LPA). The next three steps are localized to the endoplasmic reticulum membrane. The enzyme 1-acyl-sn-glycerol-3-phosphate acyltransferase converts LPA into phosphatidic acid (1,2-diacyl-sn-glycerol 3-phosphate) by esterifying an acyl-group to the sn-2 position of the glycerol backbone. Next, magnesium-dependent phosphatidate phosphatase catalyzes the conversion of phosphatidic acid into diacylglycerol. Last, the enzyme diacylglycerol O-acyltransferase synthesizes triacylglycerol from diacylglycerol and a fatty acyl-CoA.

References:
PMID 18238778, PMID 21873652, PMID 16214399, PMID 8944226, PMID 24549054, PMID 7772607, PMID 14702039, PMID 17974005

Pathway: De Novo Triacylglycerol Biosynthesis TG(18:1(9Z)/14:0/24:1(15Z)) (SMP0022140, PW023015)